A KEGG organism pathway
Organism: Rhodopseudomonas sp. P2A-2r (Prokaryotes > Bacteria > Alphaproteobacteria > Rhodopseudomonas)
Projected from a reference pathway through KEGG orthologs, so not all of it need apply to this organism.
Only part of this genome's gene assignments is listed here.

Reactions
L-Selenocysteine => L-Alanine + Hydrogen selenide. L-Selenocysteine + Reduced acceptor <=> Hydrogen selenide + L-Alanine + Acceptor (R03599, EC 4.4.1.16). Catalysed by cysteine desulfurase / selenocysteine lyase: ONR75_06060.
Selenate => Adenylyl selenate. ATP + Selenate <=> Diphosphate + Adenylyl selenate (R04929, EC 2.7.7.4). Catalysed by bifunctional enzyme CysN/CysC: cysC (ONR75_27200); sulfate adenylyltransferase subunit 2: cysD (ONR75_14450), ONR75_27195.
L-Selenocystathionine => Selenohomocysteine. L-Selenocystathionine + H2O <=> Selenohomocysteine + Ammonia + Pyruvate (R04941, EC 4.4.1.13). Catalysed by cysteine-S-conjugate beta-lyase: metC (ONR75_17390).
Selenohomocysteine => L-Selenomethionine. Selenohomocysteine + 5-Methyltetrahydropteroyltri-L-glutamate <=> L-Selenomethionine + Tetrahydropteroyltri-L-glutamate (R09365, EC 2.1.1.13, 2.1.1.14). Catalysed by 5-methyltetrahydrofolate--homocysteine methyltransferase: metH (ONR75_27610); 5-methyltetrahydropteroyltriglutamate--homocysteine methyltransferase: ONR75_13240.
L-Selenomethionine => Selenomethionyl-tRNA(Met). ATP + L-Selenomethionine + tRNA(Met) <=> AMP + Diphosphate + Selenomethionyl-tRNA(Met) (R04773, EC 6.1.1.10). Catalysed by methionyl-tRNA synthetase: metG (ONR75_17685).
Selenite => Hydrogen selenide. Hydrogen selenide + 3 NADP+ + 3 H2O <=> Selenite + 3 NADPH + 5 H+ (R03596, EC 1.8.1.9). Catalysed by thioredoxin reductase (NADPH): trxB (ONR75_07050), ONR75_12185, ONR75_30780.
Methylselenic acid => Methaneselenol. 2 NADPH + 2 H+ + Methylselenic acid <=> 2 NADP+ + 2 H2O + Methaneselenol (R09372, EC 1.8.1.9). Catalysed by thioredoxin reductase (NADPH): trxB, ONR75_12185, ONR75_30780.

The pathway described above: Selenocompound metabolism - Rhodopseudomonas sp. P2A-2r
KEGG pathway rhor00450
Class: Metabolism > Metabolism of other amino acids
